AGORA2 Arcobacter butzleri RM4018: Valine, leucine, and isoleucine metabolism
Organism: Arcobacter butzleri RM4018
23 reactions and 14 genes.

reaction | equation | compartment | EC | gene rule | PMID
dihydroxy-acid dehydratase (2,3-dihydroxy-3-methylbutanoate) | (R)-2,3-Dihydroxy-3-methylbutanoate → 3-methyl-2-oxobutanoate + H2O | cytosol | 4.2.1.9 | 367737.6.2046.peg | -
3-methyl-2-oxobutanoate synthase | 3-Carboxy-3-hydroxy-4-methylpentanoate + CoA + H+ ⇌ 3-methyl-2-oxobutanoate + Acetyl-CoA + H2O | cytosol | 2.3.3.13, 4.1.3.12 | 367737.6.1542.peg or 367737.6.449.peg | -
Valine Transaminase | 2-Oxoglutarate + L-valine ⇌ 3-methyl-2-oxobutanoate + L-glutamate | cytosol | 2.6.1.42, 2.6.1.6 | 367737.6.118_18.peg | -
Isoleucine Transaminase | 2-Oxoglutarate + L-isoleucine ⇌ 3-methyl-2-oxopentanoate + L-glutamate | cytosol | 2.6.1.42 | 367737.6.118_18.peg | -
2-oxoisovalerate dehydrogenase (acylating; 3-methyl-2-oxopentanoate) | 3-methyl-2-oxopentanoate + CoA + NAD+ → 2-methylbutanoyl-CoA(4-) + CO2 + NADH | cytosol | 1.2.1.25 | - | -
Leucine Transaminase | 2-Oxoglutarate + L-leucine ⇌ 4-methyl-2-oxopentanoate + L-glutamate | cytosol | 2.6.1.42, 2.6.1.6, 2.6.1.67 | 367737.6.118_18.peg | -
2-oxoisovalerate dehydrogenase (acylating; 4-methyl-2-oxopentaoate) | 4-methyl-2-oxopentanoate + CoA + NAD+ ⇌ CO2 + Isovaleryl-CoA + NADH | cytosol | 1.2.1.25 | - | -
(2R,3S)-3-methylmalate:NAD+ oxidoreductase | D-erythro-3-Methylmalate + NAD+ → 2-Oxobutanoate + CO2 + NADH | cytosol | - | 367737.6.1000.peg | -
(S)-2-Aceto-2-hydroxybutanoate pyruvate-lyase (carboxylating) | 2-Oxobutanoate + Hydroxy ethyl Thiamin diphosphate ⇌ (S)-2-Aceto-2-hydroxybutanoate + Thiamine diphosphate | cytosol | 2.2.1.6 | 367737.6.1145_6.peg or 367737.6.1146_7.peg | -
(S)-2-Aceto-2-hydroxybutanoate isomerase | (S)-2-Aceto-2-hydroxybutanoate ⇌ (R)-3-Hydroxy-3-methyl-2-oxopentanoate | cytosol | 1.1.1.86, 5.4.99.3 | g.1095.peg.1291 or g.1095.peg.1291 | -
(R)-2,3-Dihydroxy-3-methylpentanoate:NADP+ oxidoreductase | (R)-2,3-Dihydroxy-3-methylpentanoate + NADP+ ⇌ (R)-3-Hydroxy-3-methyl-2-oxopentanoate + H+ + NADPH | cytosol | 1.1.1.86 | g.1095.peg.1291 or g.1095.peg.1291 | -
ketol-acid reductoisomerase (2-Acetolactate) | (S)-2-Aceto-2-hydroxybutanoate + H+ + NADPH ⇌ (R)-2,3-Dihydroxy-3-methylpentanoate + NADP+ | cytosol | 1.1.1.86 | 367737.6.229.peg | -
Dihydroxy-acid dehydratase (2,3-dihydroxy-3-methylpentanoate) | (R)-2,3-Dihydroxy-3-methylpentanoate → 3-methyl-2-oxopentanoate + H2O | cytosol | 4.2.1.9 | 367737.6.2046.peg | -
pyruvatethiamin diphosphate acetaldehydetransferase | H+ + Pyruvate + Thiamine diphosphate → CO2 + Hydroxy ethyl Thiamin diphosphate | cytosol | 2.2.1.6 | 367737.4.peg.1144 or 367737.4.peg.1145 | -
2-Acetolactate pyruvate-lyase (carboxylating) | (S)-2-Acetolactate + Thiamine diphosphate ⇌ Hydroxy ethyl Thiamin diphosphate + Pyruvate | cytosol | 2.2.1.6 | 367737.6.1145_6.peg or 367737.6.1146_7.peg | -
Lipoamide synthase | S-Acetyldihydrolipoamide + Thiamine diphosphate → Hydroxy ethyl Thiamin diphosphate + lipoamide | cytosol | 1.2.4.1 | g.1095.peg.340 | -
3-isopropylmalate dehydrogenase (EC 1.1.1.85) | 3-Carboxy-2-hydroxy-4-methylpentanoate + NAD+ ⇌ 3-Carboxy-4-methyl-2-oxopentanoate + H+ + NADH | cytosol | 1.1.1.85 | 367737.6.1000.peg | -
2-Oxo-4-methyl-3-carboxypentanoate decarboxylation | 3-Carboxy-4-methyl-2-oxopentanoate + H+ → 4-methyl-2-oxopentanoate + CO2 | cytosol | 1.1.1.85 | - | -
3-isopropylmalate dehydratase | 3-Carboxy-2-hydroxy-4-methylpentanoate ⇌ 2-Isopropylmaleate + H2O | cytosol | 4.2.1.33 | 367737.6.79_15.peg or 367737.6.999_16.peg | -
2-isopropylmalate hydratase | 2-Isopropylmaleate + H2O ⇌ 3-Carboxy-3-hydroxy-4-methylpentanoate | cytosol | 4.2.1.33 | 367737.6.79_15.peg or 367737.6.999_16.peg | -
ketol-acid reductoisomerase (2,3-dihydroxy-3-methylbutanoate) | (R)-2,3-Dihydroxy-3-methylbutanoate + NADP+ ⇌ (S)-2-Acetolactate + H+ + NADPH | cytosol | 1.1.1.86 | 367737.6.229.peg | -
(S)-2-Acetolactate isomerase | (S)-2-Acetolactate ⇌ 2-Oxo-3-hydroxyisovalerate | cytosol | 5.4.99.3, 1.1.1.86 | 367737.6.229.peg | -
ketol-acid reductoisomerase (2,3-dihydroxy-3-methylbutanoate) | (R)-2,3-Dihydroxy-3-methylbutanoate + NADP+ ⇌ 2-Oxo-3-hydroxyisovalerate + H+ + NADPH | cytosol | 1.1.1.86 | 367737.6.229.peg | -